TCA cycle III (animals) in an organism or community that the file does not name
Subsystem of filtered-Reactions.tbl (DriesClose/Validation-PaRMMoSaHN), a genome-scale metabolic model of an organism or community that the file does not name. It holds 7 reactions and 2 genes.

reaction | equation | compartment | EC | gene rule | PMID
citrate hydroxymutase | Citrate ⇌ Isocitrate | cytosol | 4.2.1.3, 4.2.1.4 | NOEMGP_00490 or NOEMGP_01900 | -
isocitrate hydro-lyase (cis-aconitate-forming) | Isocitrate ⇌ H2O + cis-Aconitate | cytosol | 4.2.1.3, 4.2.1.4 | NOEMGP_00490 or NOEMGP_01900 | -
citrate hydro-lyase (cis-aconitate-forming) | Citrate ⇌ H2O + cis-Aconitate | cytosol | 4.2.1.3, 4.2.1.4 | NOEMGP_00490 or NOEMGP_01900 | -
isocitrate hydro-lyase (cis-aconitate-forming) | D-threo-Isocitric acid ⇌ H2O + cis-Aconitate | cytosol | 4.2.1.3, 4.2.1.4 | NOEMGP_00490 or NOEMGP_01900 | -
isocitrate hydro-lyase (cis-aconitate-forming) | D-erythro-Isocitric acid ⇌ H2O + cis-Aconitate | cytosol | 4.2.1.3, 4.2.1.4 | NOEMGP_00490 or NOEMGP_01900 | -
citrate hydroxymutase | Citrate ⇌ D-threo-Isocitric acid | cytosol | 4.2.1.3, 4.2.1.4 | NOEMGP_00490 or NOEMGP_01900 | -
citrate hydroxymutase | Citrate ⇌ D-erythro-Isocitric acid | cytosol | 4.2.1.3, 4.2.1.4 | NOEMGP_00490 or NOEMGP_01900 | -

Genes: NOEMGP_00490, NOEMGP_01900